Phenylalanine metabolism in Lactobacillus crispatus ST1
Subsystem of AGORA2 Lactobacillus crispatus ST1, a genome-scale metabolic model of Lactobacillus crispatus ST1, version 2.01. It holds 3 reactions and 4 genes.
Reactions are grouped by the subsystem they have in other AGORA2 strains.

1. L-arogenate:2-oxoglutarate aminotransferase (LARGNAT), EC 2.6.1.57
   L-Arogenate + Oxaloacetate <-> L-aspartate + Prephenate  (cytoplasm)
   Genes: 748671.3.488_18.peg or 748671.3.726_21.peg

2. Phenylalanine Transaminase (PHETA1), EC 2.6.1.1, 2.6.1.42, 2.6.1.5, 2.6.1.57, 2.6.1.58, 2.6.1.9
   2-Oxoglutarate + L-phenylalanine <-> L-glutamate + keto-phenylpyruvate  (cytoplasm)
   Genes: 748671.3.488_18.peg or 748671.3.726_21.peg

3. L-Phenylalanine Carboxy-Lyase (PHYCBOXL), EC 4.1.1.28, 4.1.1.53
   H+ + L-phenylalanine -> CO2 + 2-phenylethanamine  (cytoplasm)
   Genes: LCRIS_RS09850 or WP_013087066.1

Genes: 748671.3.488_18.peg, 748671.3.726_21.peg, LCRIS_RS09850, WP_013087066.1